Pentose and glucuronate interconversions in Limosilactobacillus coleohominis DSM 14060
Subsystem of Lactobacillus coleohominis DSM 14060 (Tjmoutinho/Lactobacillus), a genome-scale metabolic model of Limosilactobacillus coleohominis DSM 14060. It holds 9 reactions and 17 genes.
The model file names no subsystems; reactions are grouped by the subsystem or pathway that their identifiers have in BiGG, VMH, KEGG or MetaCyc, so a group may be only a fragment of its pathway.

1. L-ribulose-5-phosphate 4-epimerase (rxn04082_c), EC 5.1.3.4
   L-ribulose-5-phosphate <-> D-Xylulose5-phosphate  (cytosol)
   Genes: 887896_._3_._peg_._1385

2. D-xylose aldose-ketose-isomerase (rxn01044_c), EC 5.3.1.5
   Xylose <-> D-Lyxulose  (cytosol)
   Genes: 887896_._3_._peg_._648 or 887896_._3_._peg_._749

3. UTP:alpha-D-glucose-1-phosphate uridylyltransferase (rxn00213_c), EC 2.7.7.9
   UTP + Glucose-1-phosphate <-> PPi + UDP-glucose  (cytosol)
   Genes: 887896_._3_._peg_._979

4. D-Galacturonate aldose-ketose-isomerase (rxn01457_c), EC 5.3.1.12
   D-Galacturonate <-> D-Tagaturonate  (cytosol)
   Genes: 887896_._3_._peg_._3 or 887896_._3_._peg_._520

5. L-ribulose-5-phosphate 3-epimerase (rxn02321_c), EC 5.-.-.-, 5.1.3.1, 5.1.3.22
   L-ribulose-5-phosphate <-> L-Xylulose 5-phosphate  (cytosol)
   Genes: 887896_._3_._peg_._1625 or 887896_._3_._peg_._2726

6. D-Mannonate:NAD+ 5-oxidoreductase (rxn01775_c), EC 1.1.1.57
   NAD + D-Mannonate <-> NADH + H+ + D-Fructuronate  (cytosol)
   Genes: 887896_._3_._peg_._2595

7. D-glucuronate aldose-ketose-isomerase (rxn01080_c), EC 5.3.1.12
   Glucuronate <-> D-Fructuronate  (cytosol)
   Genes: 887896_._3_._peg_._3 or 887896_._3_._peg_._520

8. L-Arabitol:NADP+ 1-oxidoreductase (rxn01291_c), EC 1.1.1.21
   NADP + L-Lyxitol <-> NADPH + H+ + L-Arabinose  (cytosol)
   Genes: 887896_._3_._peg_._128 or 887896_._3_._peg_._1288 or 887896_._3_._peg_._1899 or 887896_._3_._peg_._2369 or 887896_._3_._peg_._2390

9. L-xylulose 1-phosphate glycolaldehyde-lyase (glycerone-phosphate-forming) (rxn01308_c), EC 4.1.2.19
   L-Xylulose 1-phosphate <-> Glycerone-phosphate + Glycolaldehyde  (cytosol)
   Genes: 887896_._3_._peg_._1447 or 887896_._3_._peg_._1463 or 887896_._3_._peg_._2338